Butanoate metabolism - Promicromonospora sp. MS192
KEGG pathway proz00650
Organism: Promicromonospora sp. MS192 (Prokaryotes > Bacteria > Actinomycetota > Promicromonospora)
Derived from the reference map by orthology, which does not show that the pathway is active here.
Only part of this genome's gene assignments is listed here.
Class: Metabolism > Carbohydrate metabolism

## Reactions
- Acetoacetate <=> Acetoacetyl-CoA. Succinyl-CoA + Acetoacetate <=> Succinate + Acetoacetyl-CoA (R00410, EC 2.8.3.5). Catalysed by 3-oxoacid CoA-transferase subunit A: ACO229_16735.
- Pyruvate => (S)-2-Acetolactate. (S)-2-Acetolactate + CO2 <=> 2 Pyruvate (R00226, EC 2.2.1.6). Catalysed by acetolactate synthase I/II/III large subunit: ACO229_00100; acetolactate synthase I/III small subunit: ilvN (ACO229_00105).
